Cysteine Metabolism in an organism or community that the file does not name
Subsystem of SRR9220099.asm1 (Gibbons-Lab/2021_microbiome_course_data), a genome-scale metabolic model of an organism or community that the file does not name. It holds 20 reactions and 38 genes.
The model file names no subsystems; reactions are grouped by the subsystem or pathway that their identifiers have in BiGG, VMH, KEGG or MetaCyc, so a group may be only a fragment of its pathway.

1. 3-sulfino-alanine transaminase (irreversible), EC 2.6.1.1
   3-Sulfino-L-alanine + 2-Oxoglutarate + H+ <-> 3-Sulfinopyruvate + L-Glutamate  (cytosol)
   Genes: k141_203_32 or k141_208_70 or k141_48_111
   MetaNetX MNXR94980

2. Alanyl aminopeptidase (cys-gly), EC 3.4.11.1, 3.4.11.2, 3.4.11.23, 3.4.13.-, 3.4.13.18
   Cys Gly + H2O -> L-Cysteine + Glycine  (cytosol)
   Genes: k141_176_8 or k141_188_20 or k141_188_27 or k141_219_21 or k141_48_115 or k141_98_14 or (k141_174_230 and k141_98_14)
   Rhea 28783, 28784; KEGG R00899; MetaNetX MNXR95828

3. Cysteine Desulfhydrase, EC 4.4.1.1, 4.4.1.28, 4.4.1.8
   L-Cysteine + H2O -> Hydrogen sulfide + Ammonium + Pyruvate  (cytosol)
   Genes: k141_104_45 or k141_141_69 or k141_217_119 or k141_25_9 or k141_99_29
   Rhea 24931, 24932; KEGG R00782; MetaNetX MNXR96994

4. Cysteine synthase, EC 2.5.1.47, 2.5.1.65
   O-Acetyl-L-serine + Hydrogen sulfide -> Acetate + L-Cysteine + H+  (cytosol)
   Genes: k141_27_105 or k141_66_15
   Rhea 14829, 14830; KEGG R00897; MetaNetX MNXR97007

5. Cysteine desulfurase
   L-Cysteine <-> L-Alanine + Sulfur  (cytosol)
   Genes: k141_188_20
   MetaNetX MNXR138195

6. Cysteine transaminase, EC 2.6.1.1, 2.6.1.3
   2-Oxoglutarate + L-Cysteine -> L-Glutamate + Mercaptopyruvate  (cytosol)
   Genes: k141_123_20 or k141_176_86 or k141_203_32 or k141_208_70 or k141_48_111
   Rhea 17441, 17442; KEGG R00895, R00896; MetaNetX MNXR96990

7. 3-mercaptopyruvate sulfurtransferase, EC 2.8.1.2
   Hydrogen cyanide + Mercaptopyruvate -> H+ + Pyruvate + Thiocyanate  (cytosol)
   Genes: k141_175_40 or k141_188_29
   Rhea 21740, 21741; KEGG R03106; MetaNetX MNXR138585

8. Cysteine synthase, EC 2.5.1.47, 2.5.1.65
   O-Acetyl-L-serine + Hydrogen sulfide -> Acetate + L-Cysteine + H+  (cytosol)
   Genes: k141_66_15
   Rhea 14829, 14830; KEGG R00897; MetaNetX MNXR97007

9. ASPA2
   3-Sulfino-L-alanine + 2-Oxoglutarate + H+ -> 3-Sulfinopyruvate + L-Glutamate  (cytosol)
   Genes: k141_123_20

10. D-cysteine desulfhydrase, EC 4.4.1.15
   D-Cysteine + H2O -> Hydrogen sulfide + Ammonium + Pyruvate  (cytosol)
   Genes: k141_217_119
   Rhea 11268, 11269; KEGG R01874; MetaNetX MNXR96992

11. Sulfate adenyltransferase, EC 2.7.7.4
   ATP + GTP + H2O + Sulfate -> Adenosine 5'-phosphosulfate + GDP + Phosphate + Diphosphate  (cytosol)
   Genes: k141_233_90 and k141_233_91
   MetaNetX MNXR104241

12. Adenylyl-sulfate kinase, EC 2.7.1.25
   Adenosine 5'-phosphosulfate + ATP -> ADP + H+ + 3'-Phosphoadenylyl sulfate  (cytosol)
   Genes: k141_233_89 or k141_233_90 or (k141_233_90 and k141_233_91)
   Rhea 24152, 24153; KEGG R00509; MetaNetX MNXR95159

13. Phosphoadenylyl-sulfate reductase (thioredoxin), EC 1.8.4.8
   3'-Phosphoadenylyl sulfate + Reduced thioredoxin -> 2 H+ + Adenosine 3',5'-bisphosphate + Sulfite + Oxidized thioredoxin  (cytosol)
   Genes: k141_123_22 or k141_194_34 or k141_223_90 or k141_62_6 or k141_86_17 or (k141_194_34 and k141_223_90) or (k141_223_90 and k141_86_17)
   KEGG R02021; MetaNetX MNXR102376

14. 3',5'-bisphosphate nucleotidase, EC 3.1.3.7, 3.1.3.97
   H2O + Adenosine 3',5'-bisphosphate -> AMP + Phosphate  (cytosol)
   Genes: k141_233_83 or k141_98_52
   Rhea 10040, 10041; KEGG R00188; MetaNetX MNXR96321

15. Sulfite reductase (NADPH2), EC 1.8.1.2
   5 H+ + 3 Nicotinamide adenine dinucleotide phosphate - reduced + Sulfite -> 3 H2O + Hydrogen sulfide + 3 Nicotinamide adenine dinucleotide phosphate  (cytosol)
   Genes: k141_223_88 or k141_223_89 or (k141_223_88 and k141_223_89)
   Rhea 13801, 13802; KEGG R00858; MetaNetX MNXR104650

16. Phosphoadenylyl-sulfate reductase (glutaredoxin), EC 1.8.4.8
   Glutaredoxin (reduced) + 3'-Phosphoadenylyl sulfate -> Glutaredoxin (oxidized) + 2 H+ + Adenosine 3',5'-bisphosphate + Sulfite  (cytosol)
   Genes: k141_104_12 or k141_223_90 or k141_48_33 or k141_97_17 or (k141_104_12 and k141_223_90) or (k141_223_90 and k141_48_33) or (k141_223_90 and k141_61_76) or (k141_223_90 and k141_97_17)
   MetaNetX MNXR102377

17. Serine O-acetyltransferase, EC 2.3.1.30
   Acetyl-CoA + L-Serine <-> O-Acetyl-L-serine + Coenzyme A  (cytosol)
   Genes: k141_97_14
   Rhea 24560, 24561; KEGG R00586; MetaNetX MNXR104275

18. Cysteine synthase  Thiosulfate, EC 2.5.1.47, 2.5.1.49, 4.2.99.8
   O-Acetyl-L-serine + Reduced thioredoxin + Thiosulfate -> Acetate + L-Cysteine + H+ + Sulfite + Oxidized thioredoxin  (cytosol)
   Genes: k141_27_105 or k141_66_15
   KEGG R04859; MetaNetX MNXR95636

19. O-acetyl-L-serine sulfhydrylase, EC 2.5.1.47
   O-Acetyl-L-serine + Thiosulfate -> Acetate + S-Sulfo-L-cysteine  (cytosol)
   Genes: k141_27_105 or k141_66_15 or k141_99_29
   Rhea 30891, 30892; KEGG R03132; MetaNetX MNXR95415

20. S-sulfo-L-cysteine sulfite lyase
   2 Reduced glutathione + S-Sulfo-L-cysteine -> L-Cysteine + Oxidized glutathione + H+ + Sulfite  (cytosol)
   MetaNetX MNXR104299